iLF82_1304 (pascalaldo/bigg_models_data): Transport, Outer Membrane Porin (part 1 of 2)
Organism: an organism or community that the file does not name
289 reactions and 7 genes.
The model file names no subsystems; reactions are grouped by the subsystem or pathway that their identifiers have in BiGG, VMH, KEGG or MetaCyc, so a group may be only a fragment of its pathway.

- (R)-Propane-1,2-diol [extracellular space] <=> (R)-Propane-1,2-diol [periplasm]. (R)-Propane-1,2-diol transport via diffusion (extracellular to periplasm), encoded by LF82_1658 or LF82_1561 or LF82_1563 or LF82_1560.
- (S)-Propane-1,2-diol [extracellular space] <=> (S)-Propane-1,2-diol [periplasm]. (S)-Propane-1,2-diol transport via diffusion (extracellular to periplasm), encoded by LF82_1658 or LF82_1561 or LF82_1563 or LF82_1560.
- 2',3'-Cyclic AMP [extracellular space] <=> 2',3'-Cyclic AMP [periplasm]. 23cAMP transport via diffusion (extracellular to periplasm), encoded by LF82_1658 or LF82_1561 or LF82_1563 or LF82_1560.
- 2',3'-Cyclic CMP [extracellular space] <=> 2',3'-Cyclic CMP [periplasm]. 23cCMP transport via diffusion (extracellular to periplasm), encoded by LF82_1658 or LF82_1561 or LF82_1563 or LF82_1560.
- 2',3'-Cyclic GMP [extracellular space] <=> 2',3'-Cyclic GMP [periplasm]. 23cGMP transport via diffusion (extracellular to periplasm), encoded by LF82_1658 or LF82_1561 or LF82_1563 or LF82_1560.
- 2',3'-Cyclic UMP [extracellular space] <=> 2',3'-Cyclic UMP [periplasm]. 23cUMP transport via diffusion (extracellular to periplasm), encoded by LF82_1658 or LF82_1561 or LF82_1563 or LF82_1560.
- 2,3-diaminopropionate [extracellular space] <=> 2,3-diaminopropionate [periplasm]. 2,3-diaminopropionate transport via diffusion, encoded by LF82_1658 or LF82_1561 or LF82_1563 or LF82_1560.
- meso-2,6-Diaminoheptanedioate [extracellular space] <=> meso-2,6-Diaminoheptanedioate [periplasm]. meso-2,6-Diaminoheptanedioate transport via diffusion (extracellular to periplasm), encoded by LF82_1658 or LF82_1561 or LF82_1563 or LF82_1560.
- 3,4-Dihydroxyphenylacetaldehyde [extracellular space] <=> 3,4-Dihydroxyphenylacetaldehyde [periplasm]. dihydroxyphenylacetaldehyde transport via diffusion (extracellular to periplasm), encoded by LF82_1658 or LF82_1561 or LF82_1563 or LF82_1560.
- 3'-AMP [extracellular space] <=> 3'-AMP [periplasm]. 3AMP transport via diffusion (extracellular to periplasm), encoded by LF82_1658 or LF82_1561 or LF82_1563 or LF82_1560.
- 3'-cmp [extracellular space] <=> 3'-cmp [periplasm]. 3CMP transport via diffusion (extracellular to periplasm), encoded by LF82_1658 or LF82_1561 or LF82_1563 or LF82_1560.
- 3'-GMP [extracellular space] <=> 3'-GMP [periplasm]. 3GMP transport via diffusion (extracellular to periplasm), encoded by LF82_1561 or LF82_1563 or LF82_1560 or LF82_1658.
- 3-Hydroxypropanoate [extracellular space] <=> 3-Hydroxypropanoate [periplasm]. 3-hydroxypropionate transport via diffusion (extracellular to periplasm), encoded by LF82_1563 or LF82_1561 or LF82_1560 or LF82_1658.
- L-alanine-D-glutamate-meso-2,6-diaminoheptanedioate [extracellular space] <=> L-alanine-D-glutamate-meso-2,6-diaminoheptanedioate [periplasm]. LalaDgluMdap (tripeptide) transport via diffusion (extracellular to periplasm), encoded by LF82_1658 or LF82_1561 or LF82_1563 or LF82_1560.
- 3'-UMP [extracellular space] <=> 3'-UMP [periplasm]. 3UMP transport via diffusion (extracellular to periplasm), encoded by LF82_1658 or LF82_1561 or LF82_1563 or LF82_1560.
- 4-Hydroxyphenylacetaldehyde [extracellular space] <=> 4-Hydroxyphenylacetaldehyde [periplasm]. 4-hydroxyphenylacetaldehyde transport via diffusion (extracellular to periplasm), encoded by LF82_1658 or LF82_1561 or LF82_1563 or LF82_1560.
- L-alanine-D-glutamate-meso-2,6-diaminoheptanedioate-D-alanine [extracellular space] <=> L-alanine-D-glutamate-meso-2,6-diaminoheptanedioate-D-alanine [periplasm]. LalaDgluMdapDala (pentapeptide) transport via diffusion (extracellular to periplasm), encoded by LF82_1658 or LF82_1561 or LF82_1563 or LF82_1560.
- 5-Dehydro-D-gluconate [extracellular space] <=> 5-Dehydro-D-gluconate [periplasm]. 5-Dehydro-D-gluconate transport via diffusion (extracellular to periplasm), encoded by LF82_1658 or LF82_1561 or LF82_1560 or LF82_1563.
- 5-Methylthio-D-ribose [extracellular space] <=> 5-Methylthio-D-ribose [periplasm]. 5-Methylthio-D-ribose transport via proton diffusion (extracellular to periplasm), encoded by LF82_1563 or LF82_1561 or LF82_1560 or LF82_1658.
- 4-Aminobutanoate [extracellular space] <=> 4-Aminobutanoate [periplasm]. 4-aminobutyrate transport via diffusion (extracellular to periplasm), encoded by LF82_1658 or LF82_1561 or LF82_1563 or LF82_1560.
- Acetoacetate [extracellular space] <=> Acetoacetate [periplasm]. acetoacetate transport via diffusion (extracellular to periplasm), encoded by LF82_1658 or LF82_1561 or LF82_1563 or LF82_1560.
- Acetaldehyde [extracellular space] <=> Acetaldehyde [periplasm]. acetaldehyde transport via diffusion (extracellular to periplasm), encoded by LF82_1658 or LF82_1561 or LF82_1563 or LF82_1560.
- N-Acetyl-D-galactosamine 1-phosphate [extracellular space] <=> N-Acetyl-D-galactosamine 1-phosphate [periplasm]. N-acetyl-D-galactosamine 1-phosphate transport via diffusion (extracellular to periplasm), encoded by LF82_1658 or LF82_1561 or LF82_1563 or LF82_1560.
- N-Acetyl-D-galactosamine [extracellular space] <=> N-Acetyl-D-galactosamine [periplasm]. N-acetyl-D-galactosamine transport via diffusion (extracellular to periplasm), encoded by LF82_1658 or LF82_1561 or LF82_1563 or LF82_1560.
- N-Acetyl-D-glucosamine 1-phosphate [extracellular space] <=> N-Acetyl-D-glucosamine 1-phosphate [periplasm]. N-acetyl-D-glucosamine 1-phosphate transport via diffusion (extracellular to periplasm), encoded by LF82_1658 or LF82_1561 or LF82_1563 or LF82_1560.
- N-Acetyl-D-glucosamine [extracellular space] <=> N-Acetyl-D-glucosamine [periplasm]. N-Acetyl-D-glucosamine transport via diffusion (extracellular to periplasm), encoded by LF82_1658 or LF82_1561 or LF82_1563 or LF82_1560.
- N-Acetyl-D-mannosamine [extracellular space] <=> N-Acetyl-D-mannosamine [periplasm]. N-acetyl-D-mannosamine transport via diffusion (extracellular to periplasm), encoded by LF82_1658 or LF82_1561 or LF82_1563 or LF82_1560.
- N-Acetylmuramate [extracellular space] => N-Acetylmuramate [periplasm]. N-acetylmuramate transport via diffusion (extracellular to periplasm), encoded by LF82_1658 or LF82_1561 or LF82_1563 or LF82_1560.
- O-Acetyl-L-serine [extracellular space] <=> O-Acetyl-L-serine [periplasm]. O-Acetyl-L-serine transport via diffusion (extracellular to periplasm), encoded by LF82_1563 or LF82_1560 or LF82_1658 or LF82_1561.
- Acetate [extracellular space] <=> Acetate [periplasm]. Acetate transport via diffusion (extracellular to periplasm), encoded by LF82_1658 or LF82_1561 or LF82_1563 or LF82_1560.
- Adenine [extracellular space] <=> Adenine [periplasm]. adenine transport via diffusion (extracellular to periplasm), encoded by LF82_1658 or LF82_1561 or LF82_1563 or LF82_1560.
- Agmatine [extracellular space] <=> Agmatine [periplasm]. agmatine transport via diffusion (extracellular to periplasm), encoded by LF82_1658 or LF82_1561 or LF82_1563 or LF82_1560.
- 2-Oxoglutarate [extracellular space] <=> 2-Oxoglutarate [periplasm]. alpha-ketoglutarate transport via diffusion (extracellular to periplasm), encoded by LF82_1658 or LF82_1561 or LF82_1563 or LF82_1560.
- D-Alanyl-D-alanine [extracellular space] <=> D-Alanyl-D-alanine [periplasm]. D-alanyl-D-alanine (DalaDala) transport via diffusion (extracellular to periplasm), encoded by LF82_1658 or LF82_1561 or LF82_1563 or LF82_1560.
- L-Alanine [extracellular space] <=> L-Alanine [periplasm]. L-alanine transport via diffusion (extracellular to periplasm), encoded by LF82_1658 or LF82_1561 or LF82_1563 or LF82_1560.
- Allantoin [extracellular space] <=> Allantoin [periplasm]. allantoin transport via diffusion (extracellular to periplasm), encoded by LF82_1658 or LF82_1561 or LF82_1563 or LF82_1560.
- D-Allose [extracellular space] <=> D-Allose [periplasm]. Allose transport via diffusion (extracellular to periplasm), encoded by LF82_1658 or LF82_1561 or LF82_1563 or LF82_1560.
- AMP [extracellular space] <=> AMP [periplasm]. AMP transport via diffusion (extracellular to periplasm), encoded by LF82_1560 or LF82_1561 or LF82_1563 or LF82_1658.
- N-Acetyl-D-glucosamine(anhydrous)N-Acetylmuramic acid [extracellular space] <=> N-Acetyl-D-glucosamine(anhydrous)N-Acetylmuramic acid [periplasm]. GlcNAc-anhMurNAc transport via diffusion (extracellular to periplasm), encoded by LF82_1658 or LF82_1561 or LF82_1563 or LF82_1560.
- Arbutin [extracellular space] => Arbutin [periplasm]. arbutin transport via diffusion (extracellular to periplasm), encoded by LF82_1560 or LF82_1563 or LF82_1658 or LF82_1561.
- L-Arabinose [extracellular space] <=> L-Arabinose [periplasm]. L-arabinose transport via diffusion (extracellular to periplasm), encoded by LF82_1658 or LF82_1561 or LF82_1563 or LF82_1560.
- L-Arginine [extracellular space] <=> L-Arginine [periplasm]. L-arginine transport via diffusion (extracellular to periplasm), encoded by LF82_1658 or LF82_1561 or LF82_1563 or LF82_1560.
- L-Ascorbate [extracellular space] <=> L-Ascorbate [periplasm]. L-ascorbate transport via diffusion (extracellular to periplasm), encoded by LF82_1658 or LF82_1561 or LF82_1563 or LF82_1560.
- L-Asparagine [extracellular space] <=> L-Asparagine [periplasm]. L-asparagine transport via diffusion (extracellular to periplasm), encoded by LF82_1658 or LF82_1561 or LF82_1563 or LF82_1560.
- arsenite [extracellular space] <=> arsenite [periplasm]. arsenite transport via diffusion (extracellular to periplasm), encoded by LF82_1658 or LF82_1561 or LF82_1563 or LF82_1560.
- L-Aspartate [extracellular space] <=> L-Aspartate [periplasm]. L-aspartate transport via diffusion (extracellular to periplasm), encoded by LF82_1658 or LF82_1561 or LF82_1563 or LF82_1560.
- beta-Alanine [extracellular space] <=> beta-Alanine [periplasm]. beta-alanine transport via diffusion (extracellular to periplasm), encoded by LF82_1658 or LF82_1561 or LF82_1563 or LF82_1560.
- Biotin [extracellular space] <=> Biotin [periplasm]. Biotin transport via diffusion (extracellular to periplasm), encoded by LF82_1560 or LF82_1563 or LF82_1658 or LF82_1561.
- butanesulfonate [extracellular space] <=> butanesulfonate [periplasm]. butanesulfonate transport via diffusion (extracellular to periplasm), encoded by LF82_1658 or LF82_1561 or LF82_1563 or LF82_1560.
- Butyrate (n-C4:0) [extracellular space] <=> Butyrate (n-C4:0) [periplasm]. Butyrate transport via diffusion (extracellular to periplasm), encoded by LF82_1658 or LF82_1561 or LF82_1563 or LF82_1560.
- Calcium [extracellular space] <=> Calcium [periplasm]. calcium (Ca+2) transport via diffusion (extracellular to periplasm) (EC 3.6.3.8), encoded by LF82_1658 or LF82_1561 or LF82_1563 or LF82_1560.
- Cadmium [extracellular space] <=> Cadmium [periplasm]. cadmium (Cd+2) transport via diffusion (extracellular to periplasm), encoded by LF82_1658 or LF82_1561 or LF82_1563 or LF82_1560.
- Cys-Gly [extracellular space] <=> Cys-Gly [periplasm]. L-Cysteinylglycine transport via diffusion (extracellular to periplasm), encoded by LF82_1658 or LF82_1561 or LF82_1563 or LF82_1560.
- Choline [extracellular space] <=> Choline [periplasm]. choline transport via diffusion (extracellular to periplasm), encoded by LF82_1658 or LF82_1561 or LF82_1563 or LF82_1560.
- N,N'-diacetylchitobiose [extracellular space] <=> N,N'-diacetylchitobiose [periplasm]. chitobiose transport via diffusion (extracellular to periplasm), encoded by LF82_1560 or LF82_1561 or LF82_1563 or LF82_1658.
- Citrate [extracellular space] <=> Citrate [periplasm]. citrate transport via diffusion (extracellular to periplasm), encoded by LF82_1658 or LF82_1561 or LF82_1563 or LF82_1560.
- Chloride [extracellular space] <=> Chloride [periplasm]. chloride (Cl-1) transport via diffusion (extracellular to periplasm), encoded by LF82_1658 or LF82_1561 or LF82_1563 or LF82_1560.
- CMP [extracellular space] <=> CMP [periplasm]. CMP transport via diffusion (extracellular to periplasm), encoded by LF82_1658 or LF82_1561 or LF82_1563 or LF82_1560.
- Chloramphenicol [extracellular space] <=> Chloramphenicol [periplasm]. Chloramphenicol transport via diffusion (extracellular to periplasm), encoded by LF82_1563 or LF82_1560 or LF82_1561 or LF82_1658.
- CO2 [extracellular space] <=> CO2 [periplasm]. CO2 transport via diffusion (extracellular to periplasm), encoded by LF82_1658 or LF82_1561 or LF82_1563 or LF82_1560.
- Co2+ [extracellular space] <=> Co2+ [periplasm]. cobalt (Co+2) transport via diffusion (extracellular to periplasm), encoded by LF82_1658 or LF82_1561 or LF82_1563 or LF82_1560.
- D-Carnitine [extracellular space] <=> D-Carnitine [periplasm]. D-carnitine transport via diffusion (extracellular to periplasm), encoded by LF82_1563 or LF82_1560 or LF82_1561 or LF82_1658.
- L-Carnitine [extracellular space] <=> L-Carnitine [periplasm]. L-carnitine transport via diffusion (extracellular to periplasm), encoded by LF82_1658 or LF82_1561 or LF82_1563 or LF82_1560.
- Cytosine [extracellular space] <=> Cytosine [periplasm]. cytosine transport via diffusion (extracellular to periplasm), encoded by LF82_1658 or LF82_1561 or LF82_1563 or LF82_1560.
- Cu2+ [extracellular space] <=> Cu2+ [periplasm]. copper (Cu+2) transport via diffusion (extracellular to periplasm), encoded by LF82_1560 or LF82_1658 or LF82_1561 or LF82_1563.
- Cu+ [extracellular space] <=> Cu+ [periplasm]. copper (Cu+1) transport via diffusion (extracellular to periplasm), encoded by LF82_1658 or LF82_1561 or LF82_1563 or LF82_1560.
- Hydrogen cyanide [extracellular space] <=> Hydrogen cyanide [periplasm]. Cyanide transport via diffusion (extracellular to periplasm), encoded by LF82_1658 or LF82_1561 or LF82_1563 or LF82_1560.
- Cyanate [extracellular space] <=> Cyanate [periplasm]. Cyanate transport via diffusion (extracellular to periplasm), encoded by LF82_1658 or LF82_1561 or LF82_1563 or LF82_1560.
- D-Cysteine [extracellular space] <=> D-Cysteine [periplasm]. D-cysteine transport via diffusion (extracellular to periplasm), encoded by LF82_1658 or LF82_1561 or LF82_1563 or LF82_1560.
- L-Cysteine [extracellular space] <=> L-Cysteine [periplasm]. L-cysteine transport via diffusion (extracellular to periplasm), encoded by LF82_1658 or LF82_1561 or LF82_1563 or LF82_1560.
- Cytidine [extracellular space] <=> Cytidine [periplasm]. cytidine transport via diffusion (extracellular to periplasm), encoded by LF82_1658 or LF82_1561 or LF82_1563 or LF82_1560.
- D-Alanine [extracellular space] <=> D-Alanine [periplasm]. D-Alanine transport via diffusion (extracellular to periplasm), encoded by LF82_1658 or LF82_1561 or LF82_1563 or LF82_1560.
- dAMP [extracellular space] <=> dAMP [periplasm]. dAMP transport via diffusion (extracellular to periplasm), encoded by LF82_1658 or LF82_1561 or LF82_1563 or LF82_1560.
- 1,5-Diaminopentane [extracellular space] <=> 1,5-Diaminopentane [periplasm]. 1,5-Diaminopentane transport via diffusion (extracellular to periplasm), encoded by LF82_1658 or LF82_1561 or LF82_1563 or LF82_1560.
- Decanoate (n-C10:0) [extracellular space] <=> Decanoate (n-C10:0) [periplasm]. Decanoate transport via diffusion (extracellular to periplasm), encoded by LF82_1658 or LF82_1561 or LF82_1563 or LF82_1560.
- dCMP [extracellular space] <=> dCMP [periplasm]. dCMP transport via diffusion (extracellular to periplasm), encoded by LF82_1658 or LF82_1561 or LF82_1563 or LF82_1560.
- 2-Dehydro-3-deoxy-D-gluconate [extracellular space] <=> 2-Dehydro-3-deoxy-D-gluconate [periplasm]. 2-dehydro-3-deoxy-D-gluconate transport via diffusion (extracellular to periplasm), encoded by LF82_1561 or LF82_1563 or LF82_1560 or LF82_1658.
- dGMP [extracellular space] <=> dGMP [periplasm]. dGMP transport via diffusion (extracellular to periplasm), encoded by LF82_1658 or LF82_1561 or LF82_1563 or LF82_1560.
- Deoxyguanosine [extracellular space] <=> Deoxyguanosine [periplasm]. deoxyguanosine transport via diffusion (extracellular to periplasm), encoded by LF82_1658 or LF82_1561 or LF82_1563 or LF82_1560.
- Dihydroxyacetone [extracellular space] <=> Dihydroxyacetone [periplasm]. Dihydroxyacetone transport via diffusion (extracellular to periplasm), encoded by LF82_1658 or LF82_1561 or LF82_1563 or LF82_1560.
- dIMP [extracellular space] <=> dIMP [periplasm]. dIMP transport via diffusion (extracellular to periplasm), encoded by LF82_1658 or LF82_1561 or LF82_1563 or LF82_1560.
- Deoxyinosine [extracellular space] <=> Deoxyinosine [periplasm]. deoxyinosine transport via diffusion (extracellular to periplasm), encoded by LF82_1658 or LF82_1561 or LF82_1563 or LF82_1560.
- Dimethyl sulfoxide [extracellular space] <=> Dimethyl sulfoxide [periplasm]. Dimethyl sulfoxide transport via diffusion (extracellular to periplasm), encoded by LF82_1658 or LF82_1561 or LF82_1563 or LF82_1560.
- Dimethyl sulfide [extracellular space] <=> Dimethyl sulfide [periplasm]. Dimethyl sulfide transport via diffusion (extracellular to periplasm), encoded by LF82_1658 or LF82_1561 or LF82_1563 or LF82_1560.
- Dopamine [extracellular space] <=> Dopamine [periplasm]. dopamine transport via diffusion (extracellular to periplasm), encoded by LF82_1658 or LF82_1561 or LF82_1563 or LF82_1560.
- doxorubicin [extracellular space] <=> doxorubicin [periplasm]. Doxorubicin transport via diffusion (extracellular to periplasm), encoded by LF82_1563 or LF82_1560 or LF82_1561 or LF82_1658.
- D-Serine [extracellular space] <=> D-Serine [periplasm]. D-serine transport via diffusion (extracellular to periplasm), encoded by LF82_1658 or LF82_1561 or LF82_1563 or LF82_1560.
- dTMP [extracellular space] <=> dTMP [periplasm]. dTMP transport via diffusion (extracellular to periplasm), encoded by LF82_1658 or LF82_1561 or LF82_1563 or LF82_1560.
- dUMP [extracellular space] <=> dUMP [periplasm]. dUMP transport via diffusion (extracellular to periplasm), encoded by LF82_1658 or LF82_1561 or LF82_1563 or LF82_1560.
- Ethanolamine [extracellular space] <=> Ethanolamine [periplasm]. ethanolamine transport via diffusion (extracellular), encoded by LF82_1658 or LF82_1561 or LF82_1563 or LF82_1560.
- ethanesulfonate [extracellular space] <=> ethanesulfonate [periplasm]. ethanesulfonate transport via diffusion (extracellular to periplasm), encoded by LF82_1658 or LF82_1561 or LF82_1563 or LF82_1560.
- Ethanol [extracellular space] <=> Ethanol [periplasm]. ethanol transport via diffusion (extracellular to periplasm), encoded by LF82_1658 or LF82_1561 or LF82_1563 or LF82_1560.
- D-Fructose 6-phosphate [extracellular space] <=> D-Fructose 6-phosphate [periplasm]. fructose 6-phosphate transport via diffusion (extracellular to periplasm), encoded by LF82_1658 or LF82_1561 or LF82_1563 or LF82_1560.
- Formaldehyde [extracellular space] <=> Formaldehyde [periplasm]. formaldehyde transport via diffusion (extracellular to periplasm), encoded by LF82_1658 or LF82_1561 or LF82_1563 or LF82_1560.
- Fe2+ [extracellular space] <=> Fe2+ [periplasm]. iron (II) transport via diffusion (extracellular to periplasm), encoded by LF82_1658 or LF82_1561 or LF82_1563 or LF82_1560.
- Fe3+ [extracellular space] <=> Fe3+ [periplasm]. iron (III) transport via diffusion (extracellular to periplasm), encoded by LF82_1658 or LF82_1561 or LF82_1563 or LF82_1560.
- Formate [extracellular space] <=> Formate [periplasm]. formate transport via diffusion (extracellular to periplasm), encoded by LF82_1658 or LF82_1561 or LF82_1563 or LF82_1560.
- fructoselysine [extracellular space] <=> fructoselysine [periplasm]. fructoselysine transporter via diffusion (extracellular), encoded by LF82_1658 or LF82_1561 or LF82_1563 or LF82_1560.
- D-Fructuronate [extracellular space] <=> D-Fructuronate [periplasm]. D-fructuronate transport via diffusion (extracellular), encoded by LF82_1658 or LF82_1561 or LF82_1563 or LF82_1560.
- D-Fructose [extracellular space] <=> D-Fructose [periplasm]. D-fructose transport via diffusion (extracellular to periplasm), encoded by LF82_1658 or LF82_1561 or LF82_1563 or LF82_1560.
- L-Fucose [extracellular space] <=> L-Fucose [periplasm]. L-fucose transport via diffusion (extracellular to periplasm), encoded by LF82_1658 or LF82_1561 or LF82_1563 or LF82_1560.
- Fumarate [extracellular space] <=> Fumarate [periplasm]. Fumarate transport via diffusion (extracellular to periplasm), encoded by LF82_1658 or LF82_1561 or LF82_1563 or LF82_1560.
- fusidic acid [extracellular space] <=> fusidic acid [periplasm]. Fusidic acid transport via diffusion (extracellular to periplasm), encoded by LF82_1563 or LF82_1560 or LF82_1561 or LF82_1658.
- D-Glucose 1-phosphate [extracellular space] <=> D-Glucose 1-phosphate [periplasm]. D-glucose 1-phosphate transport via diffusion, encoded by LF82_1658 or LF82_1561 or LF82_1563 or LF82_1560.
- sn-Glycero-3-phosphocholine [extracellular space] <=> sn-Glycero-3-phosphocholine [periplasm]. glycero-3-phosphocholine transport via diffusion (extracellular to periplasm), encoded by LF82_1658 or LF82_1561 or LF82_1563 or LF82_1560.
- sn-Glycero-3-phosphoethanolamine [extracellular space] <=> sn-Glycero-3-phosphoethanolamine [periplasm]. glycero-3-phosphoethanolamine transport via diffusion (extracellular to periplasm), encoded by LF82_1561 or LF82_1563 or LF82_1560 or LF82_1658.
- Glycerophosphoglycerol [extracellular space] <=> Glycerophosphoglycerol [periplasm]. glycerophoglycerol transport via diffusion (extracellular to periplasm), encoded by LF82_1658 or LF82_1561 or LF82_1563 or LF82_1560.
- sn-Glycero-3-phospho-1-inositol [extracellular space] <=> sn-Glycero-3-phospho-1-inositol [periplasm]. glycero-3-phospho-1-inositol transport via diffusion (extracellular to periplasm), encoded by LF82_1658 or LF82_1561 or LF82_1563 or LF82_1560.
- Glycerophosphoserine [extracellular space] <=> Glycerophosphoserine [periplasm]. glycerophosphserine transport via diffusion (extracellular to periplasm), encoded by LF82_1658 or LF82_1561 or LF82_1563 or LF82_1560.
- D-Glucose 6-phosphate [extracellular space] <=> D-Glucose 6-phosphate [periplasm]. glucose 6-phosphate transport via diffusion (extracellular to periplasm), encoded by LF82_1658 or LF82_1561 or LF82_1563 or LF82_1560.
- alpha-D-Galactose 1-phosphate [extracellular space] <=> alpha-D-Galactose 1-phosphate [periplasm]. D-galactose 1-phosphate transport via diffusion (extracellular to periplasm), encoded by LF82_1658 or LF82_1561 or LF82_1563 or LF82_1560.
- beta D-Galactose [extracellular space] <=> beta D-Galactose [periplasm]. beta D-galactose transport via diffusion (extracellular to periplasm), encoded by LF82_1658 or LF82_1561 or LF82_1563 or LF82_1560.
- L-Galactonate [extracellular space] <=> L-Galactonate [periplasm]. L-galactonate transport via diffusion (extracellular to periplasm), encoded by LF82_1560 or LF82_1563 or LF82_1561 or LF82_1658.
- D-Galactonate [extracellular space] <=> D-Galactonate [periplasm]. D-galactonate transport via diffusion (extracellular to periplasm), encoded by LF82_1658 or LF82_1561 or LF82_1563 or LF82_1560.
- D-Galactarate [extracellular space] <=> D-Galactarate [periplasm]. D-galactarte transport via diffusion (extracellular to periplasm), encoded by LF82_1658 or LF82_1561 or LF82_1563 or LF82_1560.
- Galactitol [extracellular space] <=> Galactitol [periplasm]. Galactitol transport via diffusion (extracellular to periplasm), encoded by LF82_1658 or LF82_1561 or LF82_1563 or LF82_1560.
- D-Galacturonate [extracellular space] <=> D-Galacturonate [periplasm]. D-galacturonate transport via diffusion (extracellular to periplasm), encoded by LF82_1658 or LF82_1561 or LF82_1563 or LF82_1560.
- D-Galactose [extracellular space] <=> D-Galactose [periplasm]. D-galactose transport via diffusion (extracellular to periplasm), encoded by LF82_1658 or LF82_1561 or LF82_1563 or LF82_1560.
- D-Glucosamine 6-phosphate [extracellular space] <=> D-Glucosamine 6-phosphate [periplasm]. D-glucosamine 6-phosphate transport via diffusion (extracellular to periplasm), encoded by LF82_1658 or LF82_1561 or LF82_1563 or LF82_1560.
- D-Glucosamine [extracellular space] <=> D-Glucosamine [periplasm]. D-glucosamine transport via diffusion (extracellular to periplasm), encoded by LF82_1658 or LF82_1561 or LF82_1563 or LF82_1560.
- gamma-butyrobetaine [extracellular space] <=> gamma-butyrobetaine [periplasm]. gamma-butyrobetaine transport via diffusion (extracellular to periplasm), encoded by LF82_1658 or LF82_1561 or LF82_1563 or LF82_1560.
- GDP [extracellular space] <=> GDP [periplasm]. GDP transport via diffusion (extracellular to periplasm), encoded by LF82_1563 or LF82_1560 or LF82_1561 or LF82_1658.
- D-Gluconate [extracellular space] <=> D-Gluconate [periplasm]. D-gluconate transport via diffusion (extracellular to periplasm), encoded by LF82_1658 or LF82_1561 or LF82_1563 or LF82_1560.
- D-Glucarate [extracellular space] <=> D-Glucarate [periplasm]. D-glucarate transport via diffusion (extracellular to periplasm), encoded by LF82_1658 or LF82_1561 or LF82_1563 or LF82_1560.
- D-Glucuronate 1-phosphate [extracellular space] <=> D-Glucuronate 1-phosphate [periplasm]. D-glucuronate 1-phosphate transport via diffusion (extracellular to periplasm), encoded by LF82_1658 or LF82_1561 or LF82_1563 or LF82_1560.
- D-Glucuronate [extracellular space] <=> D-Glucuronate [periplasm]. D-glucuronat transport via diffusion (extracellular to periplasm), encoded by LF82_1658 or LF82_1561 or LF82_1563 or LF82_1560.
- D-Glucose [extracellular space] <=> D-Glucose [periplasm]. glucose transport via diffusion (extracellular to periplasm), encoded by LF82_1658 or LF82_1561 or LF82_1563 or LF82_1560.
- L-Glutamine [extracellular space] <=> L-Glutamine [periplasm]. L-glutamine transport via diffusion (extracellular to periplasm), encoded by LF82_1658 or LF82_1561 or LF82_1563 or LF82_1560.
- L-Glutamate [extracellular space] <=> L-Glutamate [periplasm]. L-glutamate transport via diffusion (extracellular to periplasm), encoded by LF82_1658 or LF82_1561 or LF82_1563 or LF82_1560.
- D-Glyceraldehyde [extracellular space] <=> D-Glyceraldehyde [periplasm]. Glyceraldehyde transport via diffusion (extracellular to periplasm), encoded by LF82_1658 or LF82_1561 or LF82_1563 or LF82_1560.
- Glycine betaine [extracellular space] <=> Glycine betaine [periplasm]. Glycine betaine transport via diffusion (extracellular to periplasm), encoded by LF82_1658 or LF82_1561 or LF82_1563 or LF82_1560.
- Glycerol 2-phosphate [extracellular space] <=> Glycerol 2-phosphate [periplasm]. Glycerol-2-phosphate transport via diffusion (extracellular to periplasm), encoded by LF82_1560 or LF82_1658 or LF82_1561 or LF82_1563.
- Glycerol 3-phosphate [extracellular space] <=> Glycerol 3-phosphate [periplasm]. Glycerol-3-phosphate transport via diffusion (extracellular to periplasm), encoded by LF82_1658 or LF82_1561 or LF82_1563 or LF82_1560.
- (R)-Glycerate [extracellular space] <=> (R)-Glycerate [periplasm]. D-glycerate transport via diffusion (extracellular to periplasm), encoded by LF82_1658 or LF82_1561 or LF82_1563 or LF82_1560.
- Glycolate [extracellular space] <=> Glycolate [periplasm]. glycolate transport via diffusion (extracellular to periplasm), encoded by LF82_1658 or LF82_1561 or LF82_1563 or LF82_1560.
- Glycerol [extracellular space] <=> Glycerol [periplasm]. glycerol transport via diffusion (extracellular to periplasm), encoded by LF82_1658 or LF82_1561 or LF82_1563 or LF82_1560.
- Glycine [extracellular space] <=> Glycine [periplasm]. Glycine transport via diffusion (extracellular to periplasm), encoded by LF82_1658 or LF82_1561 or LF82_1563 or LF82_1560.
- GMP [extracellular space] <=> GMP [periplasm]. GMP transport via diffusion (extracellular to periplasm), encoded by LF82_1563 or LF82_1560 or LF82_1658 or LF82_1561.
- Guanosine [extracellular space] <=> Guanosine [periplasm]. guanosine transport via diffusion (extracellular to periplasm), encoded by LF82_1658 or LF82_1561 or LF82_1563 or LF82_1560.
- Oxidized glutathione [extracellular space] <=> Oxidized glutathione [periplasm]. glutathione (ox) transport via diffusion (extracellular to periplasm), encoded by LF82_1658 or LF82_1561 or LF82_1563 or LF82_1560.
- Reduced glutathione [extracellular space] <=> Reduced glutathione [periplasm]. glutathione transport via diffusion (extracellular to periplasm), encoded by LF82_1658 or LF82_1561 or LF82_1563 or LF82_1560.
- GTP [extracellular space] <=> GTP [periplasm]. GTP transport via diffusion (extracellular to periplasm), encoded by LF82_1658 or LF82_1561 or LF82_1563 or LF82_1560.